Path2Models BMID000000142758: D-Glutamine and D-glutamate metabolism
Organism: Streptococcus salivarius (strain 57.I)
6 reactions and 5 genes.
The model assigns no subsystems; reactions are grouped by the KEGG pathway of their KEGG reaction, so a group may be only a fragment of its pathway. Arrows are two-way because the pipeline did not curate directions.

1. UDP-N-acetylmuramoyl-L-alanine:D-glutamate ligase(ADP-forming), EC 6.3.2.9
   H(+) + ADP + phosphate + UDP-N-acetylmuramoyl-L-alanyl-D-glutamate(4-) <-> UDP-N-acetylmuramoyl-L-alaninate(3-) + ATP + D-glutamate  (intracellular)
   Genes: Ssal_01380

2. glutamate racemase, EC 5.1.1.3
   L-glutamate <-> D-glutamate  (intracellular)
   Genes: Ssal_01922

3. UDP-N-acetylmuramate:L-alanine ligase (ADP-forming), EC 6.3.2.8
   H(+) + UDP-N-acetylmuramoyl-L-alaninate(3-) + ADP + phosphate <-> ATP + L-alanine zwitterion + UDP-N-acetyl-alpha-D-muramate  (intracellular)
   Genes: Ssal_01936

4. L-Glutamine amidohydrolase, EC 1.4.1.13, 1.4.7.1, 3.5.1.2, 3.5.1.38, 4.3.3.6, 6.3.5.4, 6.3.5.5
   H2O + L-glutamine zwitterion <-> NH4(+) + L-glutamate  (intracellular)
   Genes: Ssal_00235

5. L-Glutamate:NADP+ oxidoreductase (deaminating), EC 1.4.1.13, 1.4.1.2, 1.4.1.3, 1.4.1.4
   H2O + NADP(+) + L-glutamate <-> H(+) + NH4(+) + 2-oxoglutarate + NADPH  (intracellular)
   Genes: Ssal_01768

6. L-glutamate:NAD+ oxidoreductase (deaminating), EC 1.4.1.2, 1.4.1.3, 1.4.1.4
   H2O + NAD(+) + L-glutamate <-> H(+) + NADH(2-) + NH4(+) + 2-oxoglutarate  (intracellular)
   Genes: Ssal_01768

Genes: Ssal_01768, Ssal_01936, Ssal_01380, Ssal_01922, Ssal_00235